Ubiquinone and other terpenoid-quinone biosynthesis in Citrobacter koseri ATCC BAA-895
Subsystem of AGORA 1.03 Citrobacter koseri ATCC BAA-895, a genome-scale metabolic model of Citrobacter koseri ATCC BAA-895. It holds 23 reactions and 17 genes.

reaction | equation | compartment | EC | gene rule | PMID
2OMMBOX: oxidoreductase | 2-Octaprenyl-3-methyl-6-methoxy-1,4-benzoquinone + NADPH + O2 → H2O + NADP+ + 2-Octaprenyl-3-methyl-5-hydroxy-6-methoxy-1,4-benzoquinone | cytosol | - | 6666666.58943.peg.2139 or 6666666.58943.peg.3674 | -
DMQMT2: 3-demethylubiquinone-9 3-o-methyltransferase | S-Adenosyl-L-methionine + 2-Octaprenyl-3-methyl-5-hydroxy-6-methoxy-1,4-benzoquinone ⇌ S-Adenosyl-L-homocysteine + Ubiquinone-8 | cytosol | - | 6666666.58943.peg.479 | -
AMMQT8r: S-adenosylmethione:2-demthylmenaquinone methyltransferase (menaquinone 8) | 2-Demethylmenaquinone 8 + S-Adenosyl-L-methionine ⇌ S-Adenosyl-L-homocysteine + H+ + Menaquinone 8 | cytosol | - | 6666666.58943.peg.148 | -
PHYQS: 2-heptaprenyl-1,4-naphthoquinone methyltransferase (EC 2.1.1.163) | S-Adenosyl-L-methionine + Demethylphylloquinone ⇌ S-Adenosyl-L-homocysteine + H+ + phylloquinone | cytosol | - | 6666666.58943.peg.148 or 6666666.58943.peg.148 | -
CHRPL: Chorismate pyruvate lyase | chorismate → 4-hydroxybenzoate + pyruvate | cytosol | 4.1.3.40 | 6666666.58943.peg.3352 | -
HBZOPT: Hydroxybenzoate octaprenyltransferase | 4-hydroxybenzoate + all-trans-Octaprenyl diphosphate → 3-Octaprenyl-4-hydroxybenzoate + Diphosphate | cytosol | 2.5.1.39 | 6666666.58943.peg.3351 | -
OPHBDC: Octaprenyl-hydroxybenzoate decarboxylase | 3-Octaprenyl-4-hydroxybenzoate + H+ → 2-Octaprenylphenol + CO2 | cytosol | 4.1.1.98 | 6666666.58943.peg.3538 or 6666666.58943.peg.411 or 6666666.58943.peg.156 | -
NOPHMO: R04987 | 2-Octaprenylphenol + H+ + NADPH + O2 → 2-Octaprenyl-6-hydroxyphenol + H2O + NADP+ | cytosol | - | 6666666.58943.peg.150 | -
OHPHM: 2-octaprenyl-6-hydroxyphenol methylase | 2-Octaprenyl-6-hydroxyphenol + S-Adenosyl-L-methionine → 2-Octaprenyl-6-methoxyphenol + S-Adenosyl-L-homocysteine + H+ | cytosol | 2.1.1.222 | 6666666.58943.peg.479 | -
2OMPHH: 2-octaprenyl-6-methoxyphenol hydroxylase | 2-Octaprenyl-6-methoxyphenol + O2 → 2-Octaprenyl-6-methoxy-1,4-benzoquinone + H2O | cytosol | - | 6666666.58943.peg.3675 | -
OMPHHX3: 2-octaprenyl-6-methoxyphenol hydroxylase (anaerobic) | 2-Octaprenyl-6-methoxyphenol + 2 ATP + 3 H2O + NAD+ → 2-Octaprenyl-6-methoxy-1,4-benzoquinol + 2 ADP + 3 H+ + NADH + 2 phosphate | cytosol | - | - | -
OMBZLM: 2-Octaprenyl-6-methoxy-benzoquinol methylase | 2-Octaprenyl-6-methoxy-1,4-benzoquinol + S-Adenosyl-L-methionine → 2-Octaprenyl-3-methyl-6-methoxy- 1,4-benzoquinol + S-Adenosyl-L-homocysteine + H+ | cytosol | 2.1.1.201 | - | -
OMMBLHX3: 2-Octaprenyl-3-methyl-6-methoxy-1,4-benzoquinol hydroxylase (anaerobic) | 2-Octaprenyl-3-methyl-6-methoxy- 1,4-benzoquinol + 2 ATP + 3 H2O + NAD+ → 2-Octaprenyl-3-methyl-5-hydroxy-6-methoxy-1,4-benzoquinol + 2 ADP + 3 H+ + NADH + 2 phosphate | cytosol | - | - | -
DMQMT: 3-Dimethylubiquinonol 3-methyltransferase | 2-Octaprenyl-3-methyl-5-hydroxy-6-methoxy-1,4-benzoquinol + S-Adenosyl-L-methionine → S-Adenosyl-L-homocysteine + H+ + Ubiquinol-8 | cytosol | 2.1.1.64 | - | -
OPHHX3: 2-Octaprenylphenol hydroxylase (anaerobic) | 2-Octaprenylphenol + 2 ATP + 3 H2O + NAD+ → 2-Octaprenyl-6-hydroxyphenol + 2 ADP + 3 H+ + NADH + 2 phosphate | cytosol | - | - | -
ICHORS: isochorismate synthase | chorismate ⇌ Isochorismate | cytosol | 5.4.4.2 | 6666666.58943.peg.461 | -
SEPHCHS: 2-succinyl-5-enolpyruvyl-6-hydroxy-3-cyclohexene-1-carboxylic-acid synthase | 2-Oxoglutarate + H+ + Isochorismate → 2-Succinyl-5-enolpyruvyl-6-hydroxy-3-cyclohexene-1-carboxylate + CO2 | cytosol | - | 6666666.58943.peg.462 | -
SHCHCS3: 2-succinyl-6-hydroxy-2,4-cyclohexadiene-1-carboxylate synthase | 2-Succinyl-5-enolpyruvyl-6-hydroxy-3-cyclohexene-1-carboxylate → 2-Succinyl-6-hydroxy-2,4-cyclohexadiene-1-carboxylate + pyruvate | cytosol | 4.2.99.20 | - | -
SUCBZS: O-succinylbenzoate-CoA synthase | 2-Succinyl-6-hydroxy-2,4-cyclohexadiene-1-carboxylate → H2O + o-Succinylbenzoate | cytosol | 4.2.1.113 | 6666666.58943.peg.465 | -
SUCBZL: o-succinylbenzoate-CoA ligase | ATP + CoA + o-Succinylbenzoate → AMP + Diphosphate + O-Succinylbenzoyl-CoA | cytosol | 6.2.1.26 | 6666666.58943.peg.466 | -
NPHS: naphthoate synthase | O-Succinylbenzoyl-CoA → CoA + 1,4-Dihydroxy-2-naphthoate | cytosol | 4.1.3.36 | 6666666.58943.peg.464 | -
DHNAOPT: 1,4-dihydroxy-2-naphthoate octaprenyltransferase (EC 2.5.1.74) | 1,4-Dihydroxy-2-naphthoate + Phytyl diphosphate ⇌ CO2 + Demethylphylloquinone + H+ + Diphosphate | cytosol | - | 6666666.58943.peg.2641 | -
DHNAOT4: 1,4-dihydroxy-2-naphthoate octaprenyltransferase | 1,4-Dihydroxy-2-naphthoate + H+ + all-trans-Octaprenyl diphosphate → 2-Demethylmenaquinol 8 + CO2 + Diphosphate | cytosol | 2.5.1.74 | 6666666.58943.peg.2641 | -